One subsystem of AGORA 1.03 Prevotella loescheii DSM 19665 = JCM 12249 = ATCC 15930, a genome-scale metabolic model of Prevotella loescheii DSM 19665 = JCM 12249 = ATCC 15930: 10 reactions and 10 genes.

1. acetate kinase, EC 2.7.2.1, 2.7.2.15
   acetate + ATP <-> Acetyl phosphate + ADP  (cytosol)
   Genes: g.29664.CDS.1900

2. phosphotransacetylase, EC 2.3.1.8
   Acetyl-CoA + phosphate <-> Acetyl phosphate + CoA  (cytosol)
   Genes: g.29664.CDS.1098

3. Hydroxyacylglutathione Hydrolase, EC 3.1.2.6
   H2O + (R)-S-lactoylglutathionate(1-) -> Reduced glutathione + H+ + (R)-lactate  (cytosol)
   Genes: g.29664.CDS.1567

4. D-Lactate dehydrogenase irreversible
   2 Ferricytochrome c + (R)-lactate -> 2 Ferrocytochrome C + 2 H+ + pyruvate  (cytosol)
   Genes: g.29664.CDS.1971

5. D-Lactate Dehydrogenase, EC 1.1.1.28
   (R)-lactate + NAD+ <-> H+ + NADH + pyruvate  (cytosol)
   Genes: g.29664.CDS.1971 or g.29664.CDS.1971

6. pyruvate formate lyase, EC 2.3.1.54
   CoA + pyruvate -> Acetyl-CoA + Formate  (cytosol)
   Genes: g.29664.CDS.2678 or (g.29664.CDS.2282 or g.29664.CDS.2723)

7. Pyruvate-flavodoxin oxidoreductase (EC 1.2.7.-)
   Acetyl-CoA + CO2 + Reduced ferredoxin <-> CoA + Oxidized ferredoxin + H+ + pyruvate  (cytosol)
   Genes: g.29664.CDS.2599

8. D-lactate dehydrogenase
   (R)-lactate + Ubiquinone-8 -> pyruvate + Ubiquinol-8  (cytosol)
   Genes: g.29664.CDS.1971

9. S lactate acetaldehyde lyase formate forming, irreversible
   (S)-lactate -> acetaldehyde + Formate  (cytosol)
   Genes: g.29664.CDS.1444

10. Malic Enzyme (NADP), EC 1.1.1.40
   (S)-malate(2-) + NADP+ -> CO2 + NADPH + pyruvate  (cytosol)
   Genes: g.29664.CDS.2652

Genes: g.29664.CDS.1900, g.29664.CDS.1971, g.29664.CDS.1567, g.29664.CDS.1444, g.29664.CDS.2652, g.29664.CDS.2678, g.29664.CDS.2282, g.29664.CDS.2723, g.29664.CDS.2599, g.29664.CDS.1098

Subsystem: Pyruvate metabolism